# Aminobenzoate degradation - Brucella suis ZW046
KEGG pathway bsg00627
Organism: Brucella suis ZW046 (Prokaryotes > Bacteria > Alphaproteobacteria > Brucella)
The steps and any description are KEGG's general ones. This genome's genes are matched to them by orthology.
Class: Metabolism > Xenobiotics biodegradation and metabolism

## Reactions
4-Hydroxy-3-methoxy-benzaldehyde => Vanillate. 4-Hydroxy-3-methoxy-benzaldehyde + NAD+ + H2O <=> Vanillate + NADH + H+ (R05699, EC 1.2.1.67). Catalysed by vanillin dehydrogenase: IY72_01645.
Crotonoyl-CoA => (S)-3-Hydroxybutanoyl-CoA. (S)-3-Hydroxybutanoyl-CoA <=> Crotonoyl-CoA + H2O (R03026, EC 4.2.1.17). Catalysed by enoyl-CoA hydratase: IY72_10735, IY72_09940, IY72_07565, IY72_11720, IY72_16425.
Benzamide => Benzoate. Benzamide + H2O <=> Benzoate + Ammonia (R05590, EC 3.5.1.4). Catalysed by amidase: IY72_07640, IY72_11135, IY72_16505.
